L-leucine biosynthesis in an organism or community that the file does not name
Subsystem of SRR22360828_bin.6 (ParkinsonLab/Chicken_microbiome), a genome-scale metabolic model of an organism or community that the file does not name. It holds 3 reactions and 1 gene.

1. (2R,3S)-3-methylmalate:NAD+ oxidoreductase, EC 1.1.1.85
   NAD + D-erythro-3-Methylmalate → CO2 + NADH + 2-Oxobutyrate  (cytosol)
   Genes: k141_46897_1231_329

2. 3-Isopropylmalate:NAD+ oxidoreductase, EC 1.1.1.85
   NAD + 3-Isopropylmalate ⇌ H+ + NADH + 2-isopropyl-3-oxosuccinate  (cytosol)
   Genes: k141_46897_1231_329

3. 3-isopropylmalate dehydrogenase, EC 1.1.1.85
   NAD + 3-Isopropylmalate → CO2 + NADH + 4MOP  (cytosol)
   Genes: k141_46897_1231_329